Lactobacillus johnsonii strain 117k (Tjmoutinho/Lactobacillus): genome-scale metabolic model of Lactobacillus johnsonii
File 33959.333.xml in the GitHub repository Tjmoutinho/Lactobacillus.

The model has 873 reactions, 951 metabolites and 404 genes. Metabolites by compartment: cytosol 862, extracellular 89.
The model file names no subsystems; reactions are grouped by the subsystem or pathway that their identifiers have in BiGG, VMH, KEGG or MetaCyc, so a group may be only a fragment of its pathway.

Subsystems (reactions, genes):
- Reactions with no subsystem: 246, 175
- Transport: 93, 65
- Exchange and demand reactions: 90, 0
- Purine metabolism: 43, 25
- Pyrimidine metabolism: 37, 35
- Glycolysis / Gluconeogenesis: 18, 25
- Porphyrin and chlorophyll metabolism: 15, 2
- Amino sugar and nucleotide sugar metabolism: 13, 11
- Pentose phosphate pathway: 13, 14
- Galactose metabolism: 11, 14
- Nicotinate and nicotinamide metabolism: 10, 8
- Starch and sucrose metabolism: 9, 7
- Pantothenate and CoA biosynthesis: 9, 4
- Alanine, aspartate and glutamate metabolism: 9, 8
- Terpenoid backbone biosynthesis: 9, 9
- Glycine, serine and threonine metabolism: 8, 10
- Glycerophospholipid metabolism: 8, 7
- One carbon pool by folate: 8, 7
- Peptidoglycan biosynthesis: 7, 4
- Lysine biosynthesis: 7, 4
- Arginine and proline metabolism: 7, 5
- Pyruvate metabolism: 7, 9
- Pentose and glucuronate interconversions: 7, 7
- Naphthalene degradation: 7, 2
- Ubiquinone and other terpenoid-quinone biosynthesis: 7, 1
- Propanoate metabolism: 6, 9
- Primary bile acid biosynthesis: 6, 2
- Fatty acid elongation: 6, 1
- Fructose and mannose metabolism: 6, 8
- Anthocyanin biosynthesis: 6, 1
- Thiamine metabolism: 6, 5
- Streptomycin biosynthesis: 5, 6
- Tryptophan metabolism: 5, 2
- Vitamin B6 metabolism: 5, 2
- Sphingolipid metabolism: 4, 4
- Cysteine and methionine metabolism: 4, 6
- Atrazine degradation: 4, 4
- Retinol metabolism: 4, 2
- Histidine metabolism: 4, 4
- Tyrosine metabolism: 4, 3
- Geraniol degradation: 3, 1
- Carbon fixation in photosynthetic organisms: 3, 4
- Drug metabolism - cytochrome P450: 3, 1
- Glutathione metabolism: 3, 3
- Valine, leucine and isoleucine degradation: 3, 1
- D-Glutamine and D-glutamate metabolism: 3, 3
- Limonene and pinene degradation: 2, 1
- Methane metabolism: 2, 5
- Citrate cycle (TCA cycle): 2, 2
- Ascorbate and aldarate metabolism: 2, 2
- Taurine and hypotaurine metabolism: 2, 3
- Phenylalanine metabolism: 2, 2
- Fatty Acid Degradation: 2, 2
- Steroid biosynthesis: 2, 1
- Riboflavin metabolism: 2, 1
- Ether lipid metabolism: 2, 1
- Polycyclic aromatic hydrocarbon degradation: 2, 1
- Chloroalkane and chloroalkene degradation: 2, 1
- D-Alanine metabolism: 2, 2
- Carotenoid biosynthesis: 2, 2
- Glycosphingolipid biosynthesis - ganglio series: 2, 3
- Benzoate degradation: 2, 2
- Folate biosynthesis: 2, 1
- glycine betaine biosynthesis IV (from glycine): 2, 0
- superpathway of chorismate metabolism: 2, 0
- S-adenosyl-L-methionine cycle I: 1, 1
- (aminomethyl)phosphonate degradation: 1, 1
- beta-Alanine metabolism: 1, 1
- Phosphonate and phosphinate metabolism: 1, 1
- pyruvate fermentation to opines: 1, 2
- L-proline biosynthesis II (from arginine): 1, 3
- poly(ribitol phosphate) wall teichoic acid biosynthesis I (B. subtilis): 1, 1
- fructan biosynthesis: 1, 1
- glycerol degradation I: 1, 1
- citrate lyase activation: 1, 1
- Inositol phosphate metabolism: 1, 1
- Clavulanic acid biosynthesis: 1, 1
- Synthesis and degradation of ketone bodies: 1, 1
- succinoglycan biosynthesis: 1, 1
- Lysine degradation: 1, 0
- Flavone and flavonol biosynthesis: 1, 1
- Butanoate metabolism: 1, 1
- rubber biosynthesis: 1, 1
- Nitrogen metabolism: 1, 1
- sophoraflavanone G biosynthesis: 1, 1
- heterolactic fermentation: 1, 1
- ATP biosynthesis: 1, 5
- Lipopolysaccharide biosynthesis: 1, 1
- superpathway of methylglyoxal degradation: 1, 1
- aerobic respiration I (cytochrome c): 1, 1
- dibenzothiophene desulfurization: 1, 1
- lactose degradation II: 1, 2
- Cyanoamino acid metabolism: 1, 1
- ophiobolin F biosynthesis: 1, 1
- Metabolism of xenobiotics by cytochrome P450: 1, 1
- vicianin bioactivation: 1, 1
- L-lysine biosynthesis V: 1, 1
- Glycerolipid metabolism: 1, 1
- Drug metabolism - other enzymes: 1, 2
- C5-Branched dibasic acid metabolism: 1, 1
- sedoheptulose bisphosphate bypass: 1, 3
- Glyoxylate and dicarboxylate metabolism: 1, 2
- pentose phosphate pathway (oxidative branch) I: 1, 1
- superpathway of pentose and pentitol degradation: 1, 1
- enterobacterial common antigen biosynthesis: 1, 0
- heptadecane biosynthesis: 1, 0
- L-leucine degradation I: 1, 0
- Fatty acid biosynthesis: 1, 0
- L-isoleucine degradation I: 1, 0

Biomass reaction GramPositiveBiomass auto biomass: 41.2914 ATP + 0.00793966 NAD + 0.00793966 NADP + 0.00793966 CoA + 0.00793966 FAD + 0.00793966 Pyridoxal phosphate + 0.00793966 S-Adenosyl-L-methionine + 0.261005 L-Glutamate + 0.00793966 Heme + 0.00793966 Mn2+ + 0.409331 Glycine + 0.00793966 Zn2+ + 0.267561 L-Alanine + 0.0424026 GTP + 0.323695 L-Lysine + 0.148326 L-Aspartate + 0.00793966 GSH + 0.00793966 Sulfate + 0.193398 L-Arginine + 0.0261242 CTP + 0.261005 L-Glutamine + 0.216753 L-Serine + 0.00793966 TPP + 0.00793966 Cu2+ + 0.113498 L-Methionine + 0.0282247 UTP + 0.00793966 Ca2+ + 0.0544956 L-Tryptophan + 0.176189 L-Phenylalanine + 41.257 H+ + 0.11104 L-Tyrosine + 0.056954 L-Cysteine + 0.00793966 Tetrahydrofolate + 0.00793966 Cl- + 0.34746 L-Leucine + 0.0176372 dATP + 0.00793966 Putrescine + 0.0819482 L-Histidine + 0.161028 L-Proline + 0.148326 L-Asparagine + 0.00793966 Co2+ + 0.307716 L-Valine + 0.186842 L-Threonine + 0.00793966 Calomide + 0.00793966 10-Formyltetrahydrofolate + 0.00793966 K+ + 0.00793966 Riboflavin + 0.00924056 dGTP + 0.00793966 Mg + 0.00793966 Spermidine + 0.270429 L-Isoleucine + 0.00793966 5-Methyltetrahydrofolate + 0.00924056 dCTP + 0.0176372 TTP + 0.00793966 Siroheme + 0.00180606 Bactoprenyl diphosphate + 0.00793966 Fe2+ + 0.00793966 fe3 + 0.00180606 tcam + 0.00793966 ACP + 0.00793966 2-Demethylmenaquinone 8 + 0.00793966 Menaquinone 8 + 0.00858713 phosphatidylethanolamine dioctadecanoyl + 0.00858713 Phosphatidylglycerol dioctadecanoyl + 0.00793966 Ubiquinone-8 + 0.00180606 Peptidoglycan polymer (n subunits) + 0.00180606 glycerol teichoic acid (n=45), linked, unsubstituted + 0.00180606 glycerol teichoic acid (n=45), linked, D-ala substituted + 0.00180606 glycerol teichoic acid (n=45), linked, glucose substituted + 0.00858713 Diisoheptadecanoylphosphatidylethanolamine + 0.00858713 Dianteisoheptadecanoylphosphatidylethanolamine + 0.00858713 Diisoheptadecanoylphosphatidylglycerol + 0.00858713 Dianteisoheptadecanoylphosphatidylglycerol + 0.00180606 Stearoyllipoteichoic acid (n=24), linked, unsubstituted + 0.00180606 Isoheptadecanoyllipoteichoic acid (n=24), linked, unsubstituted + 0.00180606 Anteisoheptadecanoyllipoteichoic acid (n=24), linked, unsubstituted + 0.00180606 Stearoyllipoteichoic acid (n=24), linked, glucose substituted + 0.00180606 Isoheptadecanoyllipoteichoic acid (n=24), linked, glucose substituted + 0.00180606 Anteisoheptadecanoyllipoteichoic acid (n=24), linked, glucose substituted + 0.00180606 Stearoyllipoteichoic acid (n=24), linked, N-acetyl-D-glucosamine + 0.00180606 Isoheptadecanoyllipoteichoic acid (n=24), linked, N-acetyl-D-glucosamine + 0.00180606 Anteisoheptadecanoyllipoteichoic acid (n=24), linked, N-acetyl-D-glucosamine + 0.00180606 Stearoyllipoteichoic acid (n=24), linked, D-alanine substituted + 0.00180606 Isoheptadecanoyllipoteichoic acid (n=24), linked, D-alanine substituted + 0.00180606 Anteisoheptadecanoyllipoteichoic acid (n=24), linked, D-alanine substituted + 0.00858713 Stearoylcardiolipin (B. subtilis) + 0.00858713 Isoheptadecanoylcardiolipin (B. subtilis) + 0.00858713 Anteisoheptadecanoylcardiolipin (B. subtilis) + Protein biosynthesis + DNA replication + RNA transcription => 45.354 H2O + 41.257 ADP + 41.2491 Phosphate + 0.184902 PPi + 0.00793966 Dimethylbenzimidazole + 0.00793966 Cobinamide + Biomass + 0.00793966 apo-ACP + 0.00722423 Peptidoglycan polymer (n-1 subunits)